# Cardiolipin Biosynthesis CL(10:0/a-15:0/a-15:0/i-15:0) (PW181429)

Organism: Homo sapiens
Category: Metabolic

## Summary
Cardiolipin (CL) is an important component of the inner mitochondrial membrane where it constitutes about 20% of the total lipid composition. It is essential for the optimal function of numerous enzymes that are involved in mitochondrial energy metabolism (Wikipedia). Cardiolipin biosynthesis occurs mainly in the mitochondria, but there also exists an alternative synthesis route for CDP-diacylglycerol that takes place in the endoplasmic reticulum. This second route may supplement this pathway. All membrane-localized enzymes are coloured dark green in the image. First, dihydroxyacetone phosphate (or glycerone phosphate) from glycolysis is used by the cytosolic enzyme glycerol-3-phosphate dehydrogenase [NAD(+)] to synthesize sn-glycerol 3-phosphate. Second, the mitochondrial outer membrane enzyme glycerol-3-phosphate acyltransferase esterifies an acyl-group to the sn-1 position of sn-glycerol 3-phosphate to form 1-acyl-sn-glycerol 3-phosphate (lysophosphatidic acid or LPA). Third, the enzyme 1-acyl-sn-glycerol-3-phosphate acyltransferase converts LPA into phosphatidic acid (PA or 1,2-diacyl-sn-glycerol 3-phosphate) by esterifying an acyl-group to the sn-2 position of the glycerol backbone. PA is then transferred to the inner mitochondrial membrane to continue cardiolipin synthesis. Fourth, magnesium-dependent phosphatidate cytidylyltransferase catalyzes the conversion of PA into CDP-diacylglycerol. Fifth, CDP-diacylglycerol--glycerol-3-phosphate 3-phosphatidyltransferase synthesizes phosphatidylglycerophosphate (PGP). Sixth, phosphatidylglycerophosphatase and protein-tyrosine phosphatase dephosphorylates PGP to form phosphatidylglycerol (PG). Last, cardiolipin synthase catalyzes the synthesis of cardiolipin by transferring a phosphatidyl group from a second CDP-diacylglycerol to PG. It requires a divalent metal cation cofactor.

## Reactions among these elements
1. Dihydroxyacetone phosphate + NADH => Glycerol 3-phosphate + NAD; catalyst: Glycerol-3-phosphate dehydrogenase [NAD(+)], cytoplasmic (GPD1)
2. Decanoyl-CoA + Glycerol 3-phosphate => Coenzyme A + LysoPA(10:0/0:0); catalyst: Glycerol-3-phosphate acyltransferase (GPAM), glycerol-3-phosphate acyltransferase
3. LysoPA(10:0/0:0) + Anteisopentadecanoyl-CoA => Coenzyme A + PA(10:0/a-15:0); catalyst: 1-Acyl-sn-glycerol-3-phosphate acyltransferase epsilon

## Proteins
Glycerol-3-phosphate dehydrogenase [NAD(+)], cytoplasmic (GPD1, P21695); 1-Acyl-sn-glycerol-3-phosphate acyltransferase epsilon (AGPAT5, Q9NUQ2); Phosphatidate cytidylyltransferase 2 (CDS2, O95674); CDP-diacylglycerol--glycerol-3-phosphate 3-phosphatidyltransferase, mitochondrial (PGS1, Q32NB8); Phosphatidylglycerophosphatase and protein-tyrosine phosphatase 1 (PTPMT1, Q8WUK0); Cardiolipin synthase (CRLS1, Q9UJA2); Glycerol-3-phosphate acyltransferase

## Genes in the diagram
GPAM

## Metabolites
Anteisopentadecanoyl-CoA; CDP-DG(a-15:0/i-15:0); Coenzyme A; Cytidine monophosphate; Cytidine triphosphate; Decanoyl-CoA; Dihydroxyacetone phosphate; Glycerol 3-phosphate; Hydrogen Ion; LysoPA(10:0/0:0); NAD; NADH; PA(10:0/a-15:0); PG(16:0/16:0); Phosphate; Pyrophosphate; Water

## References
PMID 16678169, PMID 21173190, PMID 22409430, PMID 16460752